Retinol metabolism in Sphingobacterium sp. (strain 21)
Subsystem of Path2Models BMID000000141825, a genome-scale metabolic model of Sphingobacterium sp. (strain 21). It holds 1 reaction and 5 genes.
The model assigns no subsystems; reactions are grouped by the KEGG pathway of their KEGG reaction, so a group may be only a fragment of its pathway. Arrows are two-way because the pipeline did not curate directions.

1. retinyl-palmitate palmitohydrolase, EC 3.1.1.-, 3.1.1.1, 3.1.1.13, 3.1.1.21, 3.1.1.3, 3.1.1.64
   H2O + all-trans-retinyl palmitate <=> H(+) + palmitate + all-trans-retinol  (intracellular)
   Genes: MetaCyc_GH04_205_MONOMER or MetaCyc_GH04_658_MONOMER or MetaCyc_GH04_892_MONOMER or MetaCyc_GH04_4379_MONOMER or MetaCyc_GH04_126_MONOMER